Fructose and mannose metabolism - Rhizobium etli bv. phaseoli IE4803
KEGG pathway rep00051
Organism: Rhizobium etli bv. phaseoli IE4803 (Prokaryotes > Bacteria > Alphaproteobacteria > Rhizobium)
The steps and any description are KEGG's general ones. This genome's genes are matched to them by orthology.
Class: Metabolism > Carbohydrate metabolism

GDP-L-Fuc biosynthesis, GDP-Man => GDP-L-Fuc (module M01016, complete in this genome):
Step 1: GDP-mannose => GDP-4-dehydro-6-deoxy-D-mannose. GDP-mannose <=> GDP-4-dehydro-6-deoxy-D-mannose + H2O (R00888, EC 4.2.1.47). Catalysed by GDPmannose 4,6-dehydratase: noeL-1 (IE4803_CH00794), noeL-2 (IE4803_PD00373).
Step 2: GDP-4-dehydro-6-deoxy-D-mannose => GDP-L-fucose. GDP-L-fucose + NADP+ <=> GDP-4-dehydro-6-deoxy-D-mannose + NADPH + H+ (R05692, EC 1.1.1.271). Catalysed by GDP-L-fucose synthase: IE4803_CH00795.

GDP-Man biosynthesis, Man => GDP-Man (module M01015, partly present):
Step 1: D-Mannose => D-Mannose 6-phosphate. Reaction R01326. No gene is listed for this step.
Step 2: D-Mannose 6-phosphate <=> D-Mannose 1-phosphate (R01818, EC 5.4.2.8). Catalysed by phosphomannomutase: noeK (IE4803_CH03474).
Step 3: D-Mannose 1-phosphate => GDP-mannose. GTP + D-Mannose 1-phosphate <=> Diphosphate + GDP-mannose (R00885, EC 2.7.7.13). Catalysed by mannose-1-phosphate guanylyltransferase: IE4803_CH03475.

Further reactions:
D-Fructose => D-Fructose 6-phosphate. ATP + D-Fructose <=> ADP + D-Fructose 6-phosphate (R00760, EC 2.7.1.4). Catalysed by fructokinase: frk (IE4803_CH00513).
D-Fructose 6-phosphate <=> D-Fructose 1,6-bisphosphate. Diphosphate + D-Fructose 6-phosphate <=> Orthophosphate + D-Fructose 1,6-bisphosphate (R00764, EC 2.7.1.90). Catalysed by diphosphate-dependent phosphofructokinase: IE4803_CH03088.
D-Fructose 1,6-bisphosphate <=> D-Glyceraldehyde 3-phosphate. D-Fructose 1,6-bisphosphate <=> Glycerone phosphate + D-Glyceraldehyde 3-phosphate (R01068, EC 4.1.2.13). Catalysed by fructose-bisphosphate aldolase, class I: IE4803_CH03857; fructose-bisphosphate aldolase, class II: cbbA (IE4803_CH03690).
D-Glyceraldehyde 3-phosphate <=> Glycerone phosphate (R01015, EC 5.3.1.1). Catalysed by triosephosphate isomerase (TIM): tpiA (IE4803_CH02203).
D-Fructose 1-phosphate <=> Glycerone phosphate + D-Glyceraldehyde (R02568, EC 4.1.2.13). Catalysed by fructose-bisphosphate aldolase, class I: IE4803_CH03857; fructose-bisphosphate aldolase, class II: cbbA.
D-Mannose => D-Mannose 6-phosphate. Protein N(pi)-phospho-L-histidine + D-Mannose <=> Protein histidine + D-Mannose 6-phosphate (R02630, EC 2.7.1.191). Catalysed by mannose PTS system EIIA component: IE4803_CH00032.
L-Rhamnose <=> L-Rhamnulose (R02437, EC 5.3.1.14). Catalysed by L-rhamnose isomerase / sugar isomerase: IE4803_PA00242.
2,4-Diketo-3-deoxy-L-fuconate => (S)-Lactate. 2,4-Diketo-3-deoxy-L-fuconate + H2O <=> (S)-Lactate + Pyruvate (R10691, EC 3.7.1.26). Catalysed by 2,4-didehydro-3-deoxy-L-rhamnonate hydrolase: IE4803_CH00015.
D-Sorbitol <=> D-Fructose. D-Sorbitol + NAD+ <=> D-Fructose + NADH + H+ (R00875, EC 1.1.1.14, 1.1.1.-). Catalysed by L-iditol 2-dehydrogenase: IE4803_PB00502; galactitol 2-dehydrogenase / sorbitol dehydrogenase: polS (IE4803_PD00664).
alpha-D-Glucose <=> D-Fructose (R00878, EC 5.3.1.5). Catalysed by xylose isomerase: IE4803_CH02046, xylA (IE4803_CH04034).
L-Fucose => L-Fucono-1,5-lactone. L-Fucose + NAD+ <=> L-Fucono-1,5-lactone + NADH + H+ (R08926, EC 1.1.1.122). Catalysed by D-threo-aldose 1-dehydrogenase: IE4803_CH00532, IE4803_PC00411.
L-Fuconate => 2-Dehydro-3-deoxy-L-fuconate. L-Fuconate <=> 2-Dehydro-3-deoxy-L-fuconate + H2O (R03688, EC 4.2.1.68). Catalysed by L-fuconate dehydratase: IE4803_PA00388.
2-Dehydro-3-deoxy-L-fuconate => 2,4-Diketo-3-deoxy-L-fuconate. 2-Dehydro-3-deoxy-L-fuconate + NAD+ <=> 2,4-Diketo-3-deoxy-L-fuconate + NADH + H+ (R10690, EC 1.1.1.434). Catalysed by 2-dehydro-3-deoxy-L-fuconate 4-dehydrogenase: IE4803_PA00389.
alpha-L-Fucopyranose <=> beta-L-Fucopyranose (R10764, EC 5.1.3.29). Catalysed by L-fucose mutarotase: fucU (IE4803_CH00499), IE4803_CH00531, IE4803_PD00544.
Mannitol <=> D-Fructose. Mannitol + NAD+ <=> D-Fructose + NADH + H+ (R00868, EC 1.1.1.67). Catalysed by mannitol 2-dehydrogenase: mtlK (IE4803_CH04065).
D-Mannitol 1-phosphate <=> Mannitol. D-Mannitol 1-phosphate + H2O <=> Mannitol + Orthophosphate (R02167, EC 3.1.3.22). Catalysed by mannitol-1-/sugar-/sorbitol-6-phosphatase: IE4803_CH01544, IE4803_CH01812, IE4803_CH03688.

Modules complete in this genome:
GDP-L-Fuc biosynthesis, GDP-Man => GDP-L-Fuc (M01016)
